Fatty Acid Metabolism in an organism or community that the file does not name
Subsystem of NT5001 (franciscozorrilla/melanie_screen_GEMs), a genome-scale metabolic model of an organism or community that the file does not name. It holds 13 reactions and 1 gene.
The model file names no subsystems; reactions are grouped by the subsystem or pathway that their identifiers have in BiGG, VMH, KEGG or MetaCyc, so a group may be only a fragment of its pathway.

reaction | equation | compartment | EC | gene rule | PMID
Palmitoyl CoA desaturase  n C160CoA   n C161CoA | H+ + Nicotinamide adenine dinucleotide phosphate - reduced + O2 + Palmitoyl-CoA (n-C16:0CoA) -> 2 H2O + Hexadecenoyl-CoA (n-C16:1CoA) + Nicotinamide adenine dinucleotide phosphate | cytosol | 1.14.19.1 | - | -
FAO10 | ATP + 9 Coenzyme A + 7 Flavin adenine dinucleotide oxidized + 8 H2O + 8 Nicotinamide adenine dinucleotide + Octadecenoate (n-C18:1) -> 9 Acetyl-CoA + AMP + 7 Flavin adenine dinucleotide reduced + 8 H+ + 8 Nicotinamide adenine dinucleotide - reduced + Diphosphate | cytosol | - | - | -
Fatty acid synthase  n C80   lumped reaction | Acetyl-CoA + 8 H+ + 3 Malonyl-CoA + 6 Nicotinamide adenine dinucleotide phosphate - reduced -> 3 CO2 + 4 Coenzyme A + 2 H2O + 6 Nicotinamide adenine dinucleotide phosphate + Octanoate (n-C8:0) | cytosol | 2.3.1.85 | NZ_AP025240_1_2179 | -
Fatty acid synthase  n C100 | 3 H+ + Malonyl-CoA + 2 Nicotinamide adenine dinucleotide phosphate - reduced + Octanoate (n-C8:0) -> CO2 + Coenzyme A + Decanoate (n-C10:0) + H2O + 2 Nicotinamide adenine dinucleotide phosphate | cytosol | 2.3.1.85 | NZ_AP025240_1_2179 | -
Fatty acid synthase  n C120 | Decanoate (n-C10:0) + 3 H+ + Malonyl-CoA + 2 Nicotinamide adenine dinucleotide phosphate - reduced -> CO2 + Coenzyme A + Dodecanoate (n-C12:0) + H2O + 2 Nicotinamide adenine dinucleotide phosphate | cytosol | 2.3.1.85 | NZ_AP025240_1_2179 | -
Fatty acid synthase  n C140 | Dodecanoate (n-C12:0) + 3 H+ + Malonyl-CoA + 2 Nicotinamide adenine dinucleotide phosphate - reduced -> CO2 + Coenzyme A + H2O + 2 Nicotinamide adenine dinucleotide phosphate + Tetradecanoate (n-C14:0) | cytosol | 2.3.1.85 | NZ_AP025240_1_2179 | -
Fatty acid synthase  n C160 | 3 H+ + Malonyl-CoA + 2 Nicotinamide adenine dinucleotide phosphate - reduced + Tetradecanoate (n-C14:0) -> CO2 + Coenzyme A + H2O + Hexadecanoate (n-C16:0) + 2 Nicotinamide adenine dinucleotide phosphate | cytosol | 2.3.1.85 | NZ_AP025240_1_2179 | -
Fatty acid synthase  n C180 | 3 H+ + Hexadecanoate (n-C16:0) + Malonyl-CoA + 2 Nicotinamide adenine dinucleotide phosphate - reduced -> CO2 + Coenzyme A + H2O + 2 Nicotinamide adenine dinucleotide phosphate + Octadecanoate (n-C18:0) | cytosol | 2.3.1.85 | NZ_AP025240_1_2179 | -
Fatty acid oxidation (octadecanoate) | ATP + 9 Coenzyme A + 8 Flavin adenine dinucleotide oxidized + 8 H2O + 8 Nicotinamide adenine dinucleotide + Octadecanoate (n-C18:0) -> 9 Acetyl-CoA + AMP + 8 Flavin adenine dinucleotide reduced + 8 H+ + 8 Nicotinamide adenine dinucleotide - reduced + Diphosphate | cytosol | - | - | -
FAS200 | 3 H+ + Malonyl-CoA + 2 Nicotinamide adenine dinucleotide phosphate - reduced + Octadecanoate (n-C18:0) -> CO2 + Coenzyme A + H2O + 2 Nicotinamide adenine dinucleotide phosphate + Arachidic acid | cytosol | - | NZ_AP025240_1_2179 | -
Fatty acid synthase  n C181 | 4 H+ + Hexadecanoate (n-C16:0) + Malonyl-CoA + 3 Nicotinamide adenine dinucleotide phosphate - reduced + O2 -> CO2 + Coenzyme A + 3 H2O + 3 Nicotinamide adenine dinucleotide phosphate + Octadecenoate (n-C18:1) | cytosol | - | NZ_AP025240_1_2179 | -
Fatty acid synthase  n C161 | 4 H+ + Malonyl-CoA + 3 Nicotinamide adenine dinucleotide phosphate - reduced + O2 + Tetradecanoate (n-C14:0) -> CO2 + Coenzyme A + 3 H2O + Hexadecenoate (n-C16:1) + 3 Nicotinamide adenine dinucleotide phosphate | cytosol | - | NZ_AP025240_1_2179 | -
FAO11 | ATP + 8 Coenzyme A + 6 Flavin adenine dinucleotide oxidized + 7 H2O + Hexadecenoate (n-C16:1) + 7 Nicotinamide adenine dinucleotide -> 8 Acetyl-CoA + AMP + 6 Flavin adenine dinucleotide reduced + 7 H+ + 7 Nicotinamide adenine dinucleotide - reduced + Diphosphate | cytosol | - | - | -